Pathway: O-Antigen nucleotide sugar biosynthesis - Leisingera sp. NJS201
KEGG pathway lev00541
Organism: Leisingera sp. NJS201 (Prokaryotes > Bacteria > Alphaproteobacteria > Leisingera)
Genes are placed on KEGG's reference pathway by orthology. The organism may not use every step.
Class: Metabolism > Glycan biosynthesis and metabolism

## dTDP-L-Rha biosynthesis, Glc-1P => dTDP-L-Rha (module M00793, complete in this genome)
(1) D-Glucose 1-phosphate => dTDP-glucose. dTTP + D-Glucose 1-phosphate <=> Diphosphate + dTDP-glucose (R02328, EC 2.7.7.24). Catalysed by glucose-1-phosphate thymidylyltransferase: rfbA (ETW23_23485).
(2) dTDP-glucose => dTDP-4-oxo-6-deoxy-D-glucose. dTDP-glucose <=> dTDP-4-oxo-6-deoxy-D-glucose + H2O (R06513, EC 4.2.1.46). Catalysed by dTDP-glucose 4,6-dehydratase: rfbB (ETW23_23470).
(3) dTDP-4-oxo-6-deoxy-D-glucose <=> dTDP-4-dehydro-beta-L-rhamnose (R06514, EC 5.1.3.13). Catalysed by dTDP-4-dehydrorhamnose 3,5-epimerase: rfbC (ETW23_23465).
(4) dTDP-4-dehydro-beta-L-rhamnose => dTDP-L-rhamnose. dTDP-L-rhamnose + NADP+ <=> dTDP-4-dehydro-beta-L-rhamnose + NADPH + H+ (R02777, EC 1.1.1.133). Catalysed by dTDP-4-dehydrorhamnose reductase: rfbD (ETW23_23480).

## UDP-ManNAcA biosynthesis, UDP-GlcNAc => UDP-ManNAcA (module M01014, complete in this genome)
(1) UDP-N-acetyl-alpha-D-glucosamine <=> UDP-N-acetyl-D-mannosamine (R00420, EC 5.1.3.14). Catalysed by UDP-N-acetylglucosamine 2-epimerase (non-hydrolysing): ETW23_21865.
(2) UDP-N-acetyl-D-mannosamine => UDP-N-acetyl-D-mannosaminouronate. UDP-N-acetyl-D-mannosamine + 2 NAD+ + H2O <=> UDP-N-acetyl-D-mannosaminouronate + 2 NADH + 2 H+ (R03317, EC 1.1.1.336). Catalysed by UDP-N-acetyl-D-mannosaminuronic acid dehydrogenase: ETW23_21870.

## Further reactions
* UDP-glucose => UDP-glucuronate. UDP-glucose + H2O + 2 NAD+ <=> UDP-glucuronate + 2 NADH + 2 H+ (R00286, EC 1.1.1.22). Catalysed by UDPglucose 6-dehydrogenase: ETW23_21730.
* D-Mannose 1-phosphate <=> GDP-mannose. GTP + D-Mannose 1-phosphate <=> Diphosphate + GDP-mannose (R00885, EC 2.7.7.13). Catalysed by mannose-1-phosphate guanylyltransferase / mannose-6-phosphate isomerase: ETW23_21875.
* D-Glucose 1-phosphate <=> UDP-glucose. UTP + D-Glucose 1-phosphate <=> Diphosphate + UDP-glucose (R00289, EC 2.7.7.9). Catalysed by UTP--glucose-1-phosphate uridylyltransferase: galU (ETW23_20520).
* N-Acetyl-alpha-D-glucosamine 1-phosphate => UDP-N-acetyl-alpha-D-glucosamine. UTP + N-Acetyl-alpha-D-glucosamine 1-phosphate <=> Diphosphate + UDP-N-acetyl-alpha-D-glucosamine (R00416, EC 2.7.7.23). Catalysed by bifunctional UDP-N-acetylglucosamine pyrophosphorylase / glucosamine-1-phosphate N-acetyltransferase: glmU (ETW23_21820), glmU (ETW23_06745).

## Other genes on the map
* galE (ETW23_20525): UDP-glucose 4-epimerase GalE [K01784; EC 5.1.3.2]
* glf (ETW23_21790): UDP-galactopyranose mutase [K01854; EC 5.4.99.9]
* ETW23_21735: NAD-dependent epimerase/dehydratase family protein [K08679; EC 5.1.3.6]

## Modules complete in this genome
* dTDP-L-Rha biosynthesis, Glc-1P => dTDP-L-Rha (M00793)
* UDP-ManNAcA biosynthesis, UDP-GlcNAc => UDP-ManNAcA (M01014)
